bin_50_metaspades (gzampieri/coco_paper): Exchange and demand reactions
Organism: an organism or community that the file does not name
183 reactions.

Boundary reactions, extracellular space, both ways: (S)-Propane-1,2-diol; D-Glucose; H2O; H+; Bicarbonate; 2 Hydroxymethyl phenol; 2-Phosphoglycolate; L-Leucine; 3-Methylbutanoic acid; 4-Aminobenzoate; 4-Hydroxybenzaldehyde; 4-Hydroxy-benzyl alcohol; 4-Hydroxybenzoate; L-Alanine; Chloride; L-Arabinose; 4-Aminobutanoate; Acetoacetate; Acetaldehyde; Acetate; Choline; Phosphate; Riboflavin; R Acetoin; Ammonium; D-Alanyl-D-alanine; D-Alanine; L-Glutamine; Glycine; L-Threonine; L-Arginine; Cys-Gly; Maltose; Maltotriose; N-Acetyl-D-glucosamine(anhydrous)N-Acetylmuramic acid; Fe3+; Arbutin; L-Lysine; Ornithine; L-Aspartate; Arsenite; Arsenate; Potassium; L-Proline; Beta-Alanine; Cellobiose; Methanol; Butanol; Butyrate (n-C4:0); Benzyl alcohol; Calcium; 1,5-Diaminopentane; Choline sulfate; Magnesium; Mn2+; Co2+; Zinc; Succinate; Formate; Cold adapted KDO(2)-lipid (A); Oxalate; CO2; Carbon monoxide; L-Carnitine; Cu2+; O2; L-Glutamate; 2-Dehydro-3-deoxy-D-gluconate; Deoxyribose; Phosphoethanolamine KDO(2)-lipid (A); D-Galacturonate; Ethanolamine; Ethanol; H2; Fe2+; Fe(III)dicitrate; Enterochelin; Fe-enterobactin; Folate; Sn-Glycero-3-phosphocholine; D-Galactose; D-Galactarate; Galactomannan(n=4 repeat units mannose, alpha-1,4 man); Galactomannan(n=6 repeat units mannose, alpha-1,4 man); Galactitol; D-Gluconate; Glucomannan (n=4 repeat units, glc beta-1,4 man); Glucomannan (n=6 repeat units, glc beta-1,4 man); D Gluconate; D-Glucuronate; Glycerol 3-phosphate; D-Glyceraldehyde; Glycine betaine; Glycerol; 4-Amino-4-deoxy-L-arabinose modified core oligosaccharide lipid A (G. metallireducens, variant 1); Hydrogen peroxide; Guanine; Hydrogen sulfide; Protoheme; L-Histidine; 4-Hydroxyphenylacetate; Hydroquinone; Hypoxanthine; Taurine; Indole 3 acetaldehyde; L-Idonate; L-Isoleucine; Indole; Myo-Inositol; KDO(2)-lipid IV(A); Lactose; L-Cysteate; KDO(2)-lipid (A); D-Malate; Maltoheptaose; Maltohexaose; Maltopentaose; Maltotetraose; Mannobiose (beta-1,4); Mannotriose (beta-1,4); Mannotetraose; Two linked disacharide pentapeptide murein units (uncrosslinked, middle of chain); Two disacharide linked murein units, pentapeptide crosslinked tetrapeptide (A2pm->D-ala) (middle of chain); Three disacharide linked murein units (pentapeptide crosslinked tetrapeptide (A2pm->D-ala) tetrapeptide corsslinked tetrapeptide (A2pm->D-ala)) (middle of chain); Two disacharide linked murein units, tetrapeptide corsslinked tetrapeptide (A2pm->D-ala) (middle of chain); Three disacharide linked murein units (tetrapeptide crosslinked tetrapeptide (A2pm->D-ala) & tetrapeptide corsslinked tetrapeptide (A2pm->D-ala)) (middle of chain); Two linked disacharide pentapeptide and tetrapeptide murein units (uncrosslinked, middle of chain); Two linked disacharide tetrapeptide murein units (uncrosslinked, middle of chain); Two linked disacharide tetrapeptide and tripeptide murein units (uncrosslinked, middle of chain); Two linked disacharide pentapeptide and tripeptide murein units (uncrosslinked, middle of chain); Melibiose; L-Methionine; L Methionine S oxide; L methionine R oxide; Molybdate; Undecaprenyl-diphospho-N-acetylmuramoyl-(N-acetylglucosamine)-L-ala-D-glu-meso-2,6-diaminopimeloyl-D-ala-D-ala; Undecaprenyl diphosphate; Methanesulfonate; Nitrous oxide; Nitrogen; Nitrite; N Ribosylnicotinamide C11H15N2O5; Nitrate; Nitric oxide; Undecaprenyl diphosphate galactose-rhamnose-mannose-abequose-acetyl; Phthiocerol dimycocerosate A (Mtb); Phenethylamine; Phenol; (R)-Pantothenate; Propionate (n-C3:0).
Boundary reactions, extracellular space, both ways: Putrescine; Pyridoxine; Pyruvate; Sulfate; L-Valine; Raffinose; Spermidine; Urea; D-Ribose; L-Rhamnose; Salmochelin-S4-Fe-III; Salmochelin-S4; Salicin; D-Sorbitol; Sulfite; Sulfur; Sucrose; L-tartrate; Thiamin; Toluene; Trehalose; Thiosulfate; Undecaprenyl phosphate; Uracil; Xanthosine; D-Xylose; L-Xylulose.
Boundary reactions, cytosol, leaves the system: 2-Octaprenyl-6-hydroxyphenol; 4-Hydroxy-benzyl alcohol; 5'-deoxyribose; Aminoacetaldehyde; Bis-molybdopterin guanine dinucleotide; Lipoate (protein bound).